# Cardiolipin Biosynthesis CL(16:1(9Z)/16:1(9Z)/20:2(11Z,14Z)/16:0) (SMP0284120)

Organism: Mus musculus
Category: Metabolite Pathway / Metabolic

## Summary
Cardiolipin (CL) is an important component of the inner mitochondrial membrane where it constitutes about 20% of the total lipid composition. It is essential for the optimal function of numerous enzymes that are involved in mitochondrial energy metabolism (Wikipedia). Cardiolipin biosynthesis occurs mainly in the mitochondria, but there also exists an alternative synthesis route for CDP-diacylglycerol that takes place in the endoplasmic reticulum. This second route may supplement this pathway. All membrane-localized enzymes are coloured dark green in the image. First, dihydroxyacetone phosphate (or glycerone phosphate) from glycolysis is used by the cytosolic enzyme glycerol-3-phosphate dehydrogenase [NAD(+)] to synthesize sn-glycerol 3-phosphate. Second, the mitochondrial outer membrane enzyme glycerol-3-phosphate acyltransferase esterifies an acyl-group to the sn-1 position of sn-glycerol 3-phosphate to form 1-acyl-sn-glycerol 3-phosphate (lysophosphatidic acid or LPA). Third, the enzyme 1-acyl-sn-glycerol-3-phosphate acyltransferase converts LPA into phosphatidic acid (PA or 1,2-diacyl-sn-glycerol 3-phosphate) by esterifying an acyl-group to the sn-2 position of the glycerol backbone. PA is then transferred to the inner mitochondrial membrane to continue cardiolipin synthesis. Fourth, magnesium-dependent phosphatidate cytidylyltransferase catalyzes the conversion of PA into CDP-diacylglycerol. Fifth, CDP-diacylglycerol--glycerol-3-phosphate 3-phosphatidyltransferase synthesizes phosphatidylglycerophosphate (PGP). Sixth, phosphatidylglycerophosphatase and protein-tyrosine phosphatase dephosphorylates PGP to form phosphatidylglycerol (PG). Last, cardiolipin synthase catalyzes the synthesis of cardiolipin by transferring a phosphatidyl group from a second CDP-diacylglycerol to PG. It requires a divalent metal cation cofactor.

## Reactions among these elements
1. Dihydroxyacetone phosphate + NADH => Glycerol 3-phosphate + NAD; catalyst: Glycerol-3-phosphate dehydrogenase [NAD(+)], cytoplasmic (Gpd1)
2. Palmitoleyl-CoA + Glycerol 3-phosphate => Coenzyme A + LysoPA(16:1(9Z)/0:0); catalyst: Glycerol-3-phosphate acyltransferase (Gpam), glycerol-3-phosphate acyltransferase
3. LysoPA(16:1(9Z)/0:0) + Palmitoleyl-CoA => PA(16:1(9Z)/16:1(9Z)) + Coenzyme A; catalyst: 1-Acyl-sn-glycerol-3-phosphate acyltransferase epsilon (Agpat5)
4. Cytidine triphosphate + PA(16:1(9Z)/16:1(9Z)) => Pyrophosphate + CDP-DG(16:1(9Z)/16:1(9Z)); catalyst: Phosphatidate cytidylyltransferase 2 (Cds2)
5. CDP-DG(16:1(9Z)/16:1(9Z)) + Glycerol 3-phosphate => PGP(16:1(9Z)/16:1(9Z)) + Cytidine monophosphate; catalyst: CDP-diacylglycerol--glycerol-3-phosphate 3-phosphatidyltransferase, mitochondrial (Pgs1)

## Proteins
Glycerol-3-phosphate dehydrogenase [NAD(+)], cytoplasmic (Gpd1, P13707); Glycerol-3-phosphate dehydrogenase [NAD(+)], cytoplasmic (Gpd1, Q5DTS5); 1-Acyl-sn-glycerol-3-phosphate acyltransferase epsilon (Agpat5, Q9D1E8); 1-acyl-sn-glycerol-3-phosphate acyltransferase epsilon (Agpat5, Q8CGN6); Phosphatidate cytidylyltransferase 2 (Cds2, Q99L43); Phosphatidate cytidylyltransferase 2 (Cds2, Q6NSU1); CDP-diacylglycerol--glycerol-3-phosphate 3-phosphatidyltransferase, mitochondrial (Pgs1, Q8BHF7); CDP-diacylglycerol--glycerol-3-phosphate 3-phosphatidyltransferase, mitochondrial (Pgs1, Q8R4R7); Phosphatidylglycerophosphatase and protein-tyrosine phosphatase 1 (Ptpmt1, Q66GT5); Phosphatidylglycerophosphatase and protein-tyrosine phosphatase 1 (Ptpmt1, Q9D622); Glycerol-3-phosphate acyltransferase; Cardiolipin synthase

## Genes in the diagram
Gpam, Crls1

## Metabolites
CDP-DG(16:1(9Z)/16:1(9Z)); Coenzyme A; Cytidine monophosphate; Cytidine triphosphate; Dihydroxyacetone phosphate; Glycerol 3-phosphate; Hydrogen Ion; LysoPA(16:1(9Z)/0:0); NAD; NADH; PA(16:1(9Z)/16:1(9Z)); Palmitoleyl-CoA; PG(16:0/16:0); PGP(16:1(9Z)/16:1(9Z)); Phosphate; Pyrophosphate; Water

## References
PMID 3027100, PMID 3755721, PMID 3015943, PMID 1721057, PMID 16682971, PMID 16141072